iYL1228 strain model KP12796: Phenylalanine Metabolism
Organism: Klebsiella pneumoniae strain KP12796
3 reactions and 10 genes.

1. 1,2-Dihydroxy-1,2-dihydrophenylacetyl-CoA Hydratase/Isomerase/Ketothiolase complex
   1,2-Dihydroxy-1,2-dihydrophenylacetyl-CoA + CoA + 2 H2O → (3S)-3-Hydroxyadipyl-CoA + Acetyl-CoA + Hydrogen + H+  (cytosol)
   Genes: paaJ [KPN_01478] and paaZ [KPN_01468] and paaG [KPN_01475]

2. 3-hydroxyadipyl-CoA dehydrogenase
   (3S)-3-Hydroxyadipyl-CoA → Hydrogen + 3-Oxoadipyl-CoA  (cytosol)
   Genes: paaH [KPN_01476] and paaF [KPN_01474]

3. Phenylacetyl-CoA oxygenase/reductase
   Hydrogen + O2 + Phenylacetyl-CoA → 1,2-Dihydroxy-1,2-dihydrophenylacetyl-CoA  (cytosol)
   Genes: paaC [KPN_01471] and paaE [KPN_01473] and paaB [KPN_01470] and paaD [KPN_01472] and paaA [KPN_01469]